GCF_002393265.1 (allons42/eBiota): Reactions with no subsystem
Organism: an organism or community that the file does not name
16 reactions and 10 genes.

- (S)-3-Hydroxydodecanoyl-CoA <=> H2O + Trans Dodec 2 enoyl CoA in the cytosol. 3 hydroxyacyl CoA dehydratase  3 hydroxydodecanoyl CoA, no gene assigned.
- Reduced FMN + Nicotinamide adenine dinucleotide phosphate => FMN + H+ + Nicotinamide adenine dinucleotide phosphate - reduced in the cytosol. NAD(P)H-flavin oxidoreductase (EC 1.5.1.39), encoded by WP_096741473.1.
- Glutaredoxin (oxidized) + 2 Reduced glutathione => Glutaredoxin (reduced) + Oxidized glutathione in the cytosol. Glutaredoxin reductase (EC 1.8.4.2), no gene assigned.
- 2 Reduced glutathione + S-Sulfo-L-cysteine <=> L-Cysteine + Oxidized glutathione + H+ + Sulfite in the cytosol. SCYSSL, no gene assigned.
- L-Cysteine + O-Succinyl-L-homoserine => H+ + Succinate + L Cystathionine in the cytosol. O succinylhomoserine lyase  L cysteine, encoded by WP_096741418.1.
- H2O + L Cystathionine => 2-Oxobutanoate + L-Cysteine + Ammonium in the cytosol. Cystathionine g lyase, no gene assigned.
- 0.000215957 10-Formyltetrahydrofolate + 0.497466 L-Alanine + 0.000215957 S-Adenosyl-L-methionine + 0.286451 L-Arginine + 0.233442 L-Asparagine + 0.233442 L-Aspartate + 52.4155 ATP + 0.00504062 Calcium + 0.00504062 Chloride + 0.000557809 Coenzyme A + 9.68419e-05 Co2+ + 0.129292 CTP + 0.000686609 Cu2+ + 0.0886878 L-Cysteine + 0.0253397 DATP + 0.0261638 DCTP + 0.0261638 DGTP + 0.0253397 DTTP + 0.000215957 Flavin adenine dinucleotide oxidized + 0.00650293 Fe2+ + 0.00756142 Fe3+ + 0.254849 L-Glutamine + 0.254849 L-Glutamate + 0.59329 Glycine + 0.208303 GTP + 47.0666 H2O + 0.0917461 L-Histidine + 0.281354 L-Isoleucine + 0.189029 Potassium + 0.436303 L-Leucine + 0.332324 L-Lysine + 0.148832 L-Methionine + 0.00840103 Magnesium + 0.000215957 5,10-Methylenetetrahydrofolate + 0.000669178 Mn2+ + 9.68419e-05 Menaquinol 8 + 0.00177318 Nicotinamide adenine dinucleotide + 0.000432883 Nicotinamide adenine dinucleotide phosphate + 0.179414 L-Phenylalanine + 0.214074 L-Proline + 0.000215957 Pyridoxal 5'-phosphate + 0.000215957 Riboflavin + 0.208977 L-Serine + 0.004201 Sulfate + 0.000215957 5,6,7,8-Tetrahydrofolate + 0.000215957 Thiamine diphosphate + 0.245675 L-Threonine + 0.0550478 L-Tryptophan + 0.133541 L-Tyrosine + 0.0968419 Undecaprenyl-diphospho-N-acetylmuramoyl-(N-acetylglucosamine)-L-ala-D-glu-meso-2,6-diaminopimeloyl-D-ala-D-ala + 0.139553 UTP + 0.409798 L-Valine + 0.000330231 Zinc => 52.2462 ADP + 52.2462 H+ + 52.242 Phosphate + 0.749462 Diphosphate in the cytosol. Biomass reaction, no gene assigned.
- Oxidized glutathione + 2 H2O <=> 2 Reduced glutathione + Hydrogen peroxide in the extracellular space. Glutathione peroxidase, encoded by WP_077454296.1.
- 2-Hydroxyhepta-2-4-dienedioate <=> 2-Oxohept-3-ene-1,7-dioate in the cytosol. 2-hydroxyhepta-2,4-diene-1,7-dioate isomerase, no gene assigned.
- 5-Formamido-1-(5-phospho-D-ribosyl)imidazole-4-carboxamide => H2O + IMP in the cytosol. IMP cyclohydrolase (EC 3.5.4.10), encoded by WP_077453792.1.
- (S)-2-Acetolactate + H+ + Nicotinamide adenine dinucleotide phosphate - reduced => (R)-2,3-Dihydroxy-3-methylbutanoate + Nicotinamide adenine dinucleotide phosphate in the cytosol. Acetohydroxy acid isomeroreductase (EC 1.1.1.86), encoded by WP_077452642.1.
- Nicotinate D-ribonucleotide + Diphosphate <=> H+ + Nicotinate + 5-Phospho-alpha-D-ribose 1-diphosphate in the cytosol. Nicotinate phosphoribosyltransferase, encoded by WP_096741617.1.
- 3-Phospho-D-glycerate <=> D-Glycerate 2-phosphate in the cytosol. Phosphoglycerate mutase (EC 5.4.2.12), encoded by WP_086292693.1.
- Coenzyme A + Pyruvate + Ferredoxin (oxidized form 4:2) <=> Acetyl-CoA + CO2 + H+ + Ferredoxin (reduced form 4:2) in the cytosol. Pyruvate synthase, encoded by WP_096742777.1.
- Acetoacetyl-CoA + Acetyl-CoA + H2O => Coenzyme A + H+ + Hydroxymethylglutaryl CoA C27H39N7O20P3S in the cytosol. Hydroxymethylglutaryl CoA synthase (ir) (EC 2.3.3.10), encoded by WP_096742407.1.
- 2 H+ + 2 Nicotinamide adenine dinucleotide phosphate - reduced + Hydroxymethylglutaryl CoA C27H39N7O20P3S => Coenzyme A + 2 Nicotinamide adenine dinucleotide phosphate + R Mevalonate in the cytosol. Hydroxymethylglutaryl CoA reductase (ir) (EC 1.1.1.34), encoded by WP_096742408.1.